Cardiolipin Biosynthesis CL(22:5(7Z,10Z,13Z,16Z,19Z)/16:1(9Z)/20:4(5Z,8Z,11Z,14Z)/20:2(11Z,14Z)) (SMP0237055)

Organism: Homo sapiens
Category: Metabolite Pathway / Metabolic

Reactions among these elements:
1. Dihydroxyacetone phosphate + NADH => Glycerol 3-phosphate + NAD; catalyst: Glycerol-3-phosphate dehydrogenase [NAD(+)], cytoplasmic (GPD1)
2. Clupanodonoyl-CoA + Glycerol 3-phosphate => Coenzyme A + LysoPA(22:5(7Z,10Z,13Z,16Z,19Z)/0:0); catalyst: Glycerol-3-phosphate acyltransferase (GPAM)
3. LysoPA(22:5(7Z,10Z,13Z,16Z,19Z)/0:0) + Palmitoleyl-CoA => PA(22:5(7Z,10Z,13Z,16Z,19Z)/16:1(9Z)) + Coenzyme A; catalyst: 1-Acyl-sn-glycerol-3-phosphate acyltransferase epsilon (AGPAT5)
4. Cytidine triphosphate + PA(22:5(7Z,10Z,13Z,16Z,19Z)/16:1(9Z)) => Pyrophosphate + CDP-DG(22:5(7Z,10Z,13Z,16Z,19Z)/16:1(9Z)); catalyst: Phosphatidate cytidylyltransferase 2 (CDS2)
5. CDP-DG(22:5(7Z,10Z,13Z,16Z,19Z)/16:1(9Z)) + Glycerol 3-phosphate => PGP(22:5(7Z,10Z,13Z,16Z,19Z)/16:1(9Z)) + Cytidine monophosphate; catalyst: CDP-diacylglycerol--glycerol-3-phosphate 3-phosphatidyltransferase, mitochondrial (PGS1)

Proteins:
Glycerol-3-phosphate dehydrogenase [NAD(+)], cytoplasmic (GPD1, P21695); 1-Acyl-sn-glycerol-3-phosphate acyltransferase epsilon (AGPAT5, Q9NUQ2); Phosphatidate cytidylyltransferase 2 (CDS2, O95674); CDP-diacylglycerol--glycerol-3-phosphate 3-phosphatidyltransferase, mitochondrial (PGS1, Q32NB8); Phosphatidylglycerophosphatase and protein-tyrosine phosphatase 1 (PTPMT1, Q8WUK0); Cardiolipin synthase (CRLS1, Q9UJA2); Glycerol-3-phosphate acyltransferase

Genes in the diagram:
GPAM

Metabolites:
CDP-DG(20:4(5Z,8Z,11Z,14Z)/20:2(11Z,14Z)); CDP-DG(22:5(7Z,10Z,13Z,16Z,19Z)/16:1(9Z)); Clupanodonoyl-CoA; Coenzyme A; Cytidine monophosphate; Cytidine triphosphate; Dihydroxyacetone phosphate; Glycerol 3-phosphate; Hydrogen Ion; LysoPA(22:5(7Z,10Z,13Z,16Z,19Z)/0:0); NAD; NADH; PA(22:5(7Z,10Z,13Z,16Z,19Z)/16:1(9Z)); Palmitoleyl-CoA; PG(16:0/16:0); PGP(22:5(7Z,10Z,13Z,16Z,19Z)/16:1(9Z)); Phosphate; Pyrophosphate; Water

Summary:
Cardiolipin (CL) is an important component of the inner mitochondrial membrane where it constitutes about 20% of the total lipid composition. It is essential for the optimal function of numerous enzymes that are involved in mitochondrial energy metabolism (Wikipedia). Cardiolipin biosynthesis occurs mainly in the mitochondria, but there also exists an alternative synthesis route for CDP-diacylglycerol that takes place in the endoplasmic reticulum. This second route may supplement this pathway. All membrane-localized enzymes are coloured dark green in the image. First, dihydroxyacetone phosphate (or glycerone phosphate) from glycolysis is used by the cytosolic enzyme glycerol-3-phosphate dehydrogenase [NAD(+)] to synthesize sn-glycerol 3-phosphate. Second, the mitochondrial outer membrane enzyme glycerol-3-phosphate acyltransferase esterifies an acyl-group to the sn-1 position of sn-glycerol 3-phosphate to form 1-acyl-sn-glycerol 3-phosphate (lysophosphatidic acid or LPA). Third, the enzyme 1-acyl-sn-glycerol-3-phosphate acyltransferase converts LPA into phosphatidic acid (PA or 1,2-diacyl-sn-glycerol 3-phosphate) by esterifying an acyl-group to the sn-2 position of the glycerol backbone. PA is then transferred to the inner mitochondrial membrane to continue cardiolipin synthesis. Fourth, magnesium-dependent phosphatidate cytidylyltransferase catalyzes the conversion of PA into CDP-diacylglycerol. Fifth, CDP-diacylglycerol--glycerol-3-phosphate 3-phosphatidyltransferase synthesizes phosphatidylglycerophosphate (PGP). Sixth, phosphatidylglycerophosphatase and protein-tyrosine phosphatase dephosphorylates PGP to form phosphatidylglycerol (PG). Last, cardiolipin synthase catalyzes the synthesis of cardiolipin by transferring a phosphatidyl group from a second CDP-diacylglycerol to PG. It requires a divalent metal cation cofactor.

References:
PMID 16678169, PMID 21173190, PMID 22409430, PMID 16460752, PMID 24549054, PMID 7772607, PMID 14702039, PMID 17974005